One subsystem of Path2Models BMID000000142583, a genome-scale metabolic model of Ruminococcus sp. SR1/5: 14 reactions and 13 genes.
The model assigns no subsystems; reactions are grouped by the KEGG pathway of their KEGG reaction, so a group may be only a fragment of its pathway. Arrows are two-way because the pipeline did not curate directions.

1. ATP:L-aspartate 4-phosphotransferase, EC 2.7.2.4
   ATP + L-aspartate(1-) <=> 4-phosphonato-L-aspartic acid(2-) + ADP  (intracellular)
   Genes: CK1_19250 or CK1_24230
   KEGG R00480

2. L-Aspartate-4-semialdehyde:NADP+ oxidoreductase (phosphorylating), EC 1.2.1.11
   H(+) + 4-phosphonato-L-aspartic acid(2-) + NADPH <=> L-aspartate 4-semialdehyde + NADP(+) + phosphate  (intracellular)
   Genes: CK1_17870
   KEGG R02291

3. L-Homoserine:NAD+ oxidoreductase, EC 1.1.1.3
   H(+) + NADH(2-) + L-aspartate 4-semialdehyde <=> L-homoserine zwitterion + NAD(+)  (intracellular)
   Genes: CK1_24240
   KEGG R01773

4. L-homoserine:NADP+ oxidoreductase, EC 1.1.1.3
   H(+) + L-aspartate 4-semialdehyde + NADPH <=> L-homoserine zwitterion + NADP(+)  (intracellular)
   Genes: CK1_24240
   KEGG R01775

5. 2,3,4,5-Tetrahydrodipicolinate:NADP+ oxidoreductase, EC 1.3.1.26
   H(+) + NADPH + (S)-2,3-dihydrodipicolinate <=> (S)-2,3,4,5-tetrahydrodipicolinate(2-) + NADP(+)  (intracellular)
   Genes: CK1_24380
   KEGG R04199

6. meso-2,6-diaminoheptanedioate:NADP+ oxidoreductase (deaminating), EC 1.4.1.16
   H2O + NADP(+) + meso-2,6-diaminopimelic acid dizwitterion <=> H(+) + NH4(+) + (S)-2-amino-6-oxopimelate + NADPH  (intracellular)
   Genes: CK1_20790
   KEGG R02755

7. LL-2,6-diaminoheptanedioate:2-oxoglutarate aminotransferase, EC 2.6.1.83
   H(+) + H2O + (S)-2,3,4,5-tetrahydrodipicolinate(2-) + L-glutamate <=> 2-oxoglutarate + (2S,6S)-2,6-diaminopimelic acid dizwitterion  (intracellular)
   Genes: CK1_18280
   KEGG R07613

8. N-Succinyl-LL-2,6-diaminoheptanedioate amidohydrolase, EC 3.5.1.18
   succinate(2-) + (2S,6S)-2,6-diaminopimelic acid dizwitterion <=> N-(3-carboxylatopropionyl)-LL-2,6-diaminopimelate(2-) + H2O  (intracellular)
   Genes: CK1_38700
   KEGG R02734

9. N-Succinyl-L-2,6-diaminoheptanedioate:2-oxoglutarate amino-transferase, EC 2.6.1.17
   L-2-succinylamino-6-oxoheptanedioate(3-) + L-glutamate <=> N-(3-carboxylatopropionyl)-LL-2,6-diaminopimelate(2-) + 2-oxoglutarate  (intracellular)
   Genes: CK1_21260
   KEGG R04475

10. LL-2,6-Diaminoheptanedioate 2-epimerase, EC 5.1.1.7
   (2S,6S)-2,6-diaminopimelic acid dizwitterion <=> meso-2,6-diaminopimelic acid dizwitterion  (intracellular)
   Genes: CK1_22910
   KEGG R02735

11. 2,3,4,5-Tetrahydrodipicolinate:NAD+ oxidoreductase, EC 1.3.1.26
   H(+) + NADH(2-) + (S)-2,3-dihydrodipicolinate <=> (S)-2,3,4,5-tetrahydrodipicolinate(2-) + NAD(+)  (intracellular)
   Genes: CK1_24380
   KEGG R04198

12. L-aspartate-4-semialdehyde hydro-lyase [adding pyruvate and cyclizing; (2S,4S)-4-hydroxy-2,3,4,5-tetrahydrodipicolinate-forming], EC 4.3.3.-, 4.3.3.7
   pyruvate + L-aspartate 4-semialdehyde <=> H(+) + H2O + (4S)-4-hydroxy-2,3,4,5-tetrahydro-(2S)-dipicolinate  (intracellular)
   Genes: CK1_24390
   KEGG R10147

13. UDP-N-acetylmuramoyl-L-alanyl-D-glutamyl-meso-2,6-diaminoheptanedioate:D-alanyl-D-alanine ligase(ADP-forming), EC 6.3.2.10, 6.3.2.15
   H(+) + UDP-N-acetylmuramoyl-L-alanyl-D-glutamyl-6-carboxy-L-lysyl-D-alanyl-D-alanine + ADP + phosphate <=> UDP-N-acetylmuramoyl-L-alanyl-D-gamma-glutamyl-meso-2,6-diaminoheptanedioate(4-) + ATP + D-alanyl-D-alanine  (intracellular)
   Genes: CK1_24650
   KEGG R04617

14. 2-Hydroxybutane-1,2,4-tricarboxylate hydro-lyase, EC 4.2.1.114, 4.2.1.36, 4.2.1.79
   H2O + but-1-ene-1,2,4-tricarboxylate <=> (2R)-homocitrate  (intracellular)
   Genes: CK1_24610
   KEGG R03444

Subsystem: Lysine biosynthesis